pair9_20-370REF (csiro/PLUM): Peptide metabolism
Organism: Pseudomonas aeruginosa PAO1
7 reactions.
The model file names no subsystems; reactions are grouped by the subsystem or pathway that their identifiers have in BiGG, VMH, KEGG or MetaCyc, so a group may be only a fragment of its pathway.

1. Metabolism (Formation/Degradation) of LeuVal
   Leucyl-Valine + H2O -> L-Leucine + L-Valine  (cytosol)

2. Metabolism (Formation/Degradation) of SerArgTrp
   Seryl-Arginyl-Tryptophan + 2 H2O -> L-Arginine + L-Tryptophan + L-Serine  (cytosol)

3. Metabolism (Formation/Degradation) of ProValGln
   Prolyl-Valyl-Glutamine + 2 H2O -> L-Glutamine + L-Proline + L-Valine  (cytosol)

4. Metabolism (Formation/Degradation) of AlaGlyLys
   Alanyl-Glycyl-Lysine + 2 H2O -> L-Alanine + Glycine + L-Lysine  (cytosol)

5. Metabolism (Formation/Degradation) of HisLysIle
   Histidyl-Lysyl-Isoleucine + 2 H2O -> L-Histidine + L-Isoleucine + L-Lysine  (cytosol)

6. Metabolism (Formation/Degradation) of PheLeu
   Phenylalanyl-Leucine + H2O -> L-Phenylalanine + L-Leucine  (cytosol)

7. Metabolism (Formation/Degradation) of HisGlyLys
   Histidyl-Lysyl-Lysine + 2 H2O -> Glycine + L-Histidine + L-Lysine  (cytosol)